Reactions with no subsystem in Escherichia coli str. K-12 substr. MG1655
Subsystem of Saccha (anicetdji/metabolic-modelling), a genome-scale metabolic model of Escherichia coli str. K-12 substr. MG1655. It holds 34 reactions and 25 genes.

1. DsbC:glutathione thiotransferase
   Protein disulfide isomerase II (oxidized) + 2 Reduced glutathione -> Protein disulfide isomerase II (reduced) + Oxidized glutathione  (periplasm)
   Genes: dsbC

2. DsbD reductase
   Fused thiol:disulfide interchange protein (oxidized) + Reduced thioredoxin -> Fused thiol:disulfide interchange protein (reduced) + Oxidized thioredoxin  (cytosol)
   Genes: (trxC and dsbD) or (trxA and dsbD)

3. DsbG:glutathione thiotransferase
   Periplasmic disulfide isomerase/thiol-disulphide oxidase (oxidized) + 2 Reduced glutathione -> Periplasmic disulfide isomerase/thiol-disulphide oxidase (reduced) + Oxidized glutathione  (periplasm)
   Genes: dsbG

4. Glutaredoxin reductase, EC 1.8.4.2
   Glutaredoxin (oxidized) + 2 Reduced glutathione -> Glutaredoxin (reduced) + Oxidized glutathione  (cytosol)
   Genes: grxB or grxC or grxD or grxA

5. NADH peroxidase, EC 1.11.1.1
   Hydrogen peroxide + H+ + NADH -> 2 H2O + NAD+  (cytosol)
   Genes: ahpF and ahpC

6. Phosphonate hydrogenase (periplasm)
   H2O + Phosphonate -> Hydrogen + Phosphate  (periplasm)
   Genes: phoA

7. Superoxide dismutase, EC 1.15.1.1
   2 H+ + 2 Superoxide anion -> Hydrogen peroxide + O2  (periplasm)
   Genes: sodC

8. Tellurite methyltransferase
   S-Adenosyl-L-methionine + Tellurite -> S-Adenosyl-L-homocysteine + Methanetelluronate  (cytosol)
   Genes: tehB

9. Acetoacetate Decarboxylase
   Acetoacetate -> Acetone + CO2  (cytosol)

10. Propane 2-Monooxygenase (EC 1.14.13.227)
   Acetone + H+ + NADH -> isopropanol + NAD+  (cytosol)

11. Isopropanol Dehydrogenase (EC 1.1.1.80)
   Acetone + H+ + NADPH -> isopropanol + NADP+  (cytosol)

12. Phosphoketolase C6
   D-Fructose 6-phosphate + Phosphate -> Acetyl phosphate + D-Erythrose 4-phosphate + H2O  (cytosol)
   Genes: pkt_gordonii or pkt_breve

13. Phosphoketolase C5
   Phosphate + D-Xylulose 5-phosphate -> Acetyl phosphate + Glyceraldehyde 3-phosphate + H2O  (cytosol)
   Genes: pkt_gordonii or pkt_breve

14. Pyrimidine and Purine Nucleoside Phosphorylase (Uridine)
   <->
   Genes: ppnP

15. Pyrimidine and Purine Nucleoside Phosphorylase (Cytidine)
   <->
   Genes: ppnP

16. Pyrimidine and Purine Nucleoside Phosphorylase (Thymidine)
   <->
   Genes: ppnP

17. Hydroxycarboxylic Acid Dehydrogenase A (2-oxobutanoate)
   ->
   Genes: hcxA

18. Hydroxycarboxylic Acid Dehydrogenase A/B (2-oxoglutarate)
   ->
   Genes: hcxA or hcxB

19. Hydroxycarboxylic Acid Dehydrogenase B (2-oxoglutarate)
   ->
   Genes: hcxB

20. Hydroxycarboxylic Acid Dehydrogenase B (Phenylpyruvate - NADH)
   ->
   Genes: hcxB

21. Hydroxycarboxylic Acid Dehydrogenase B (Phenylpyruvate - NADPH)
   ->
   Genes: hcxB

22. Hydroxycarboxylic Acid Dehydrogenase B (3-(4-hydroxyphenyl)pyruvate - NADH)
   ->
   Genes: hcxB

23. Hydroxycarboxylic Acid Dehydrogenase B (3-(4-hydroxyphenyl)pyruvate - NADPH)
   ->
   Genes: hcxB

24. Pyridoxine Dehydrogenase (NADH)
   ->
   Genes: pdxI

25. Pyridoxine Dehydrogenase (NADPH)
   ->
   Genes: pdxI

26. Hexitol Phosphatase A (Sorbitol)
   ->
   Genes: hxpA or hxpB

27. Hexitol Phosphatase A (Mannitol)
   ->
   Genes: hxpA or hxpB

28. GMP Nucleosidase
   ->
   Genes: ppnN

29. IMP Nucleosidase
   ->
   Genes: ppnN

30. DTMP Nucleosidase
   ->
   Genes: ppnN

31. UMP Nucleosidase
   ->
   Genes: ppnN

32. UTP Pyrophosphatase
   ->
   Genes: ygjP

33. L-Phenylalanine N-acetyltransferase
   ->
   Genes: yhhY

34. Succinyl-CoA:Acetate CoA-Transferase
   Acetate + Succinyl-CoA -> Acetyl-CoA + Succinate  (cytosol)